# Cardiolipin Biosynthesis CL(16:0/14:0/22:5(4Z,7Z,10Z,13Z,16Z)/20:3(11Z,14Z,17Z)) (SMP0205821)

Organism: Homo sapiens
Category: Metabolic

## Summary
Cardiolipin (CL) is an important component of the inner mitochondrial membrane where it constitutes about 20% of the total lipid composition. It is essential for the optimal function of numerous enzymes that are involved in mitochondrial energy metabolism (Wikipedia). Cardiolipin biosynthesis occurs mainly in the mitochondria, but there also exists an alternative synthesis route for CDP-diacylglycerol that takes place in the endoplasmic reticulum. This second route may supplement this pathway. All membrane-localized enzymes are coloured dark green in the image. First, dihydroxyacetone phosphate (or glycerone phosphate) from glycolysis is used by the cytosolic enzyme glycerol-3-phosphate dehydrogenase [NAD(+)] to synthesize sn-glycerol 3-phosphate. Second, the mitochondrial outer membrane enzyme glycerol-3-phosphate acyltransferase esterifies an acyl-group to the sn-1 position of sn-glycerol 3-phosphate to form 1-acyl-sn-glycerol 3-phosphate (lysophosphatidic acid or LPA). Third, the enzyme 1-acyl-sn-glycerol-3-phosphate acyltransferase converts LPA into phosphatidic acid (PA or 1,2-diacyl-sn-glycerol 3-phosphate) by esterifying an acyl-group to the sn-2 position of the glycerol backbone. PA is then transferred to the inner mitochondrial membrane to continue cardiolipin synthesis. Fourth, magnesium-dependent phosphatidate cytidylyltransferase catalyzes the conversion of PA into CDP-diacylglycerol. Fifth, CDP-diacylglycerol--glycerol-3-phosphate 3-phosphatidyltransferase synthesizes phosphatidylglycerophosphate (PGP). Sixth, phosphatidylglycerophosphatase and protein-tyrosine phosphatase dephosphorylates PGP to form phosphatidylglycerol (PG). Last, cardiolipin synthase catalyzes the synthesis of cardiolipin by transferring a phosphatidyl group from a second CDP-diacylglycerol to PG. It requires a divalent metal cation cofactor.

## Reactions among these elements
1. Dihydroxyacetone phosphate + NADH => Glycerol 3-phosphate + NAD; catalysed by Glycerol-3-phosphate dehydrogenase [NAD(+)], cytoplasmic (GPD1)

## Proteins
Glycerol-3-phosphate dehydrogenase [NAD(+)], cytoplasmic (GPD1, P21695); 1-Acyl-sn-glycerol-3-phosphate acyltransferase epsilon (AGPAT5, Q9NUQ2); Phosphatidate cytidylyltransferase 2 (CDS2, O95674); CDP-diacylglycerol--glycerol-3-phosphate 3-phosphatidyltransferase, mitochondrial (PGS1, Q32NB8); Phosphatidylglycerophosphatase and protein-tyrosine phosphatase 1 (PTPMT1, Q8WUK0); Cardiolipin synthase (CRLS1, Q9UJA2); Glycerol-3-phosphate acyltransferase

## Genes in the diagram
GPAM

## Metabolites
CDP-DG(16:0/14:0); Coenzyme A; Cytidine monophosphate; Cytidine triphosphate; Dihydroxyacetone phosphate; Glycerol 3-phosphate; Hydrogen Ion; LysoPA(16:0/0:0); NAD; NADH; PA(16:0/14:0); PG(16:0/16:0); PGP(16:0/14:0); Phosphate; Pyrophosphate; Tetradecanoyl-CoA ; Water

## References
PMID 16678169, PMID 21173190, PMID 22409430, PMID 16460752, PMID 24549054, PMID 7772607, PMID 14702039, PMID 17974005